Published model iVM679: Nucleotide Salvage Pathway
Organism: an organism that the file does not name
55 reactions.
The model file names no subsystems; reactions are grouped by the subsystem or pathway that their identifiers have in BiGG, VMH, KEGG or MetaCyc, so a group may be only a fragment of its pathway.

- atp + gdp <=> adp + gtp in the cytoplasm. nucleoside-diphosphate kinase (ATP:GDP) (EC 2.7.4.6), no gene assigned.
- atp + udp <=> adp + utp in the cytoplasm. nucleoside-diphosphate kinase (ATP:UDP) (EC 2.7.4.6), no gene assigned.
- trdrd + utp => dutp + h2o + trdox in the cytoplasm. ribonucleoside-triphosphate reductase (UTP) (EC 1.17.4.2), no gene assigned.
- atp + dudp <=> adp + dutp in the cytoplasm. nucleoside-diphosphate kinase (ATP:dUDP) (EC 2.7.4.6), no gene assigned.
- dutp + h2o => dump + h + ppi in the cytoplasm. dUTP diphosphatase (EC 3.6.1.-, 3.6.1.23, 3.6.1.9), no gene assigned.
- atp + dump <=> adp + dudp in the cytoplasm. uridylate kinase (dUMP) (EC 2.7.4.13, 2.7.4.4, 2.7.4.9), no gene assigned.
- dump + h2o => duri + pi in the cytoplasm. 5'-nucleotidase (dUMP) (EC 3.1.3.5, 3.1.3.89), no gene assigned.
- atp + duri => adp + dump + h in the cytoplasm. deoxyuridine kinase (ATP:Deoxyuridine) (EC 2.7.1.145, 2.7.1.21), no gene assigned.
- duri + pi <=> 2dr1p + ura in the cytoplasm. deoxyuridine phosphorylase (EC 2.4.2.1, 2.4.2.2, 2.4.2.3), no gene assigned.
- dad-2 + pi <=> 2dr1p + ade in the cytoplasm. purine-nucleoside phosphorylase (Deoxyadenosine) (EC 2.4.2.1), no gene assigned.
- din + pi <=> 2dr1p + hxan in the cytoplasm. purine-nucleoside phosphorylase (Deoxyinosine) (EC 2.4.2.1, 2.4.2.4), no gene assigned.
- dgsn + pi <=> 2dr1p + gua in the cytoplasm. purine-nucleoside phosphorylase (Deoxyguanosine) (EC 2.4.2.1, 2.4.2.4), no gene assigned.
- gsn + pi <=> gua + r1p in the cytoplasm. purine-nucleoside phosphorylase (Guanosine) (EC 2.4.2.1, 2.4.2.15), no gene assigned.
- gua + prpp => gmp + ppi in the cytoplasm. guanine phosphoribosyltransferase (EC 2.4.2.22, 2.4.2.7, 2.4.2.8), no gene assigned.
- atp + gmp <=> adp + gdp in the cytoplasm. guanylate kinase (GMP:ATP) (EC 2.7.4.8), no gene assigned.
- gmp + h2o => gsn + pi in the cytoplasm. 5'-nucleotidase (GMP) (EC 3.1.3.5), no gene assigned.
- pi + xtsn <=> r1p + xan in the cytoplasm. purine-nucleoside phosphorylase (Xanthosine) (EC 2.4.2.-, 2.4.2.1), no gene assigned.
- ins + pi <=> hxan + r1p in the cytoplasm. purine-nucleoside phosphorylase (Inosine) (EC 2.4.2.1, 2.4.2.15), no gene assigned.
- hxan + prpp => imp + ppi in the cytoplasm. hypoxanthine phosphoribosyltransferase (Hypoxanthine) (EC 2.4.2.8), no gene assigned.
- h2o + imp => ins + pi in the cytoplasm. 5'-nucleotidase (IMP) (EC 3.1.3.5, 3.1.3.99), no gene assigned.
- adn + pi <=> ade + r1p in the cytoplasm. purine-nucleoside phosphorylase (Adenosine) (EC 2.4.2.1), no gene assigned.
- ade + prpp => amp + ppi in the cytoplasm. adenine phosphoribosyltransferase (EC 2.4.2.7, 2.4.2.8), no gene assigned.
- prpp + xan => ppi + xmp in the cytoplasm. xanthine phosphoribosyltransferase (EC 2.4.2.22, 2.4.2.8), no gene assigned.
- h2o + xmp => pi + xtsn in the cytoplasm. 5'-nucleotidase (XMP) (EC 3.1.3.5), no gene assigned.
- prpp + ura => ppi + ump in the cytoplasm. uracil phosphoribosyltransferase (EC 2.4.2.9), no gene assigned.
- atp + ump <=> adp + udp in the cytoplasm. UMP kinase (EC 2.7.4.14, 2.7.4.22, 2.7.4.4), no gene assigned.
- h2o + ump => pi + uri in the cytoplasm. 5'-nucleotidase (UMP) (EC 3.1.3.5), no gene assigned.
- gtp + uri => gdp + h + ump in the cytoplasm. uridine kinase (GTP:Uridine) (EC 2.7.1.48), no gene assigned.
- atp + cmp <=> adp + cdp in the cytoplasm. cytidylate kinase (CMP) (EC 2.7.4.14, 2.7.4.25), no gene assigned.
- cdp + trdrd => dcdp + h2o + trdox in the cytoplasm. ribonucleoside-diphosphate reductase (CDP) (EC 1.17.4.1), no gene assigned.
- atp + dcdp <=> adp + dctp in the cytoplasm. nucleoside-diphosphate kinase (ATP:dCDP) (EC 2.7.4.6), no gene assigned.
- atp + cdp <=> adp + ctp in the cytoplasm. nucleoside-diphosphate kinase (ATP:CDP) (EC 2.7.4.6), no gene assigned.
- ctp + trdrd => dctp + h2o + trdox in the cytoplasm. ribonucleoside-triphosphate reductase (CTP) (EC 1.17.4.2), no gene assigned.
- amp + atp <=> 2 adp in the cytoplasm. adenylate kinase (EC 2.7.4.3), no gene assigned.
- gdp + trdrd => dgdp + h2o + trdox in the cytoplasm. ribonucleoside-diphosphate reductase (GDP) (EC 1.17.4.1), no gene assigned.
- atp + dgdp <=> adp + dgtp in the cytoplasm. nucleoside-diphosphate kinase (ATP:dGDP) (EC 2.7.4.6), no gene assigned.
- dgtp + h2o => dgsn + pppi in the cytoplasm. Nucleoside triphosphate tripolyhydrolase (EC 3.1.5.1), no gene assigned.
- atp + dgmp <=> adp + dgdp in the cytoplasm. deoxyguanylate kinase (dGMP:ATP) (EC 2.7.4.12, 2.7.4.13, 2.7.4.8), no gene assigned.
- atp + damp <=> adp + dadp in the cytoplasm. deoxyadenylate kinase (EC 2.7.4.11, 2.7.4.13, 2.7.4.3), no gene assigned.
- atp + dadp <=> adp + datp in the cytoplasm. nucleoside-diphosphate kinase (ATP:dADP) (EC 2.7.4.6), no gene assigned.
- trdrd + udp => dudp + h2o + trdox in the cytoplasm. ribonucleoside-diphosphate reductase (UDP) (EC 1.17.4.1), no gene assigned.
- adp + trdrd => dadp + h2o + trdox in the cytoplasm. ribonucleoside-diphosphate reductase (ADP) (EC 1.17.4.1), no gene assigned.
- dgmp + h2o => dgsn + pi in the cytoplasm. 5'-nucleotidase (dGMP) (EC 3.1.3.5, 3.1.3.89), no gene assigned.
- gtp + h2o => gsn + pppi in the cytoplasm. Nucleoside triphosphate tripolyhydrolase, no gene assigned.
- gtp + trdrd => dgtp + h2o + trdox in the cytoplasm. ribonucleoside-triphosphate reductase (GTP) (EC 1.17.4.2), no gene assigned.
- damp + h2o => dad-2 + pi in the cytoplasm. 5'-nucleotidase (dAMP) (EC 3.1.3.5, 3.1.3.89), no gene assigned.
- atp + trdrd => datp + h2o + trdox in the cytoplasm. ribonucleoside-triphosphate reductase (ATP) (EC 1.17.4.2), no gene assigned.
- dcmp + h2o => dcyt + pi in the cytoplasm. 5'-nucleotidase (dCMP) (EC 3.1.3.5, 3.1.3.89), no gene assigned.
- cmp + h2o => cytd + pi in the cytoplasm. 5'-nucleotidase (CMP) (EC 3.1.3.5, 3.1.3.91), no gene assigned.
- cytd + h2o + h => nh4 + uri in the cytoplasm. cytidine deaminase (EC 3.5.4.5), no gene assigned.
- amp + h2o => adn + pi in the cytoplasm. 5'-nucleotidase (AMP) (EC 3.1.3.5), no gene assigned.
- atp + dtdp <=> adp + dttp in the cytoplasm. nucleoside-diphosphate kinase (ATP:dTDP) (EC 2.7.4.6), no gene assigned.
- atp + thymd => adp + dtmp + h in the cytoplasm. thymidine kinase (ATP:thymidine) (EC 2.7.1.145, 2.7.1.21), no gene assigned.
- atp + dtmp <=> adp + dtdp in the cytoplasm. dTMP kinase (EC 2.7.4.12, 2.7.4.13, 2.7.4.9), no gene assigned.
- dtmp + h2o => pi + thymd in the cytoplasm. 5'-nucleotidase (dTMP) (EC 3.1.3.35, 3.1.3.5, 3.1.3.89), no gene assigned.